Galactose metabolism in Limosilactobacillus vaginalis
Subsystem of Limosilactobacillus_vaginalis_MAG_02__testmultiplegenomes.RAST.fbamodel (TheMEMOLab/SalmonMicrobialGenomeAtlas_SMGA), a genome-scale metabolic model of Limosilactobacillus vaginalis. It holds 10 reactions and 7 genes.
The model file names no subsystems; reactions are grouped by the subsystem or pathway that their identifiers have in BiGG, VMH, KEGG or MetaCyc, so a group may be only a fragment of its pathway.

1. D-Galactonate hydro-lyase, EC 4.2.1.6
   D-Galactonate => H2O + 2-Dehydro-3-deoxy-D-galactonate  (cytosol_0)
   Genes: Limosilactobacillus_vaginalis_MAG_02__testmultiplegenomes.RAST.CDS.747

2. UDPglucose 4-epimerase, EC 5.1.3.2
   UDP-glucose <=> UDP-galactose  (cytosol_0)
   Genes: Limosilactobacillus_vaginalis_MAG_02__testmultiplegenomes.RAST.CDS.406 or Limosilactobacillus_vaginalis_MAG_02__testmultiplegenomes.RAST.CDS.693

3. UDPglucose:alpha-D-galactose-1-phosphate uridylyltransferase, EC 2.7.7.12
   UDP-glucose + D-Galactose 1-phosphate <=> UDP-galactose + Glucose-1-phosphate  (cytosol_0)
   Genes: Limosilactobacillus_vaginalis_MAG_02__testmultiplegenomes.RAST.CDS.767

4. Protein-N(pai)-phosphohistidine:sugar N(pai)-phosphotransferase, EC 2.7.1.69
   Dulcose + Protein N-pros-phosphohistidine <=> Galactitol 1-phosphate + Protein histidine  (cytosol_0)
   Genes: Limosilactobacillus_vaginalis_MAG_02__testmultiplegenomes.RAST.CDS.1117

5. a-galactosidase (stachyose), EC 3.2.1.22
   H2O + Stachyose => Galactose + Melitose  (cytosol_0)
   Genes: Limosilactobacillus_vaginalis_MAG_02__testmultiplegenomes.RAST.CDS.1038

6. melibiose galactohydrolase, EC 3.2.1.22
   H2O + Melibiose <=> D-Glucose + Galactose  (cytosol_0)
   Genes: Limosilactobacillus_vaginalis_MAG_02__testmultiplegenomes.RAST.CDS.1038

7. ATP:D-galactose 1-phosphotransferase, EC 2.7.1.6
   ATP + Galactose => ADP + H+ + D-Galactose 1-phosphate  (cytosol_0)
   Genes: Limosilactobacillus_vaginalis_MAG_02__testmultiplegenomes.RAST.CDS.768

8. UTP alpha D galactose 1 phosphate uridylyltransferase, EC 2.7.7.10
   UTP + D-Galactose 1-phosphate => PPi + UDP-galactose  (cytosol_0)
   Genes: Limosilactobacillus_vaginalis_MAG_02__testmultiplegenomes.RAST.CDS.767

9. Raffinose galactohydrolase, EC 3.2.1.22
   H2O + Melitose => Sucrose + Galactose  (cytosol_0)
   Genes: Limosilactobacillus_vaginalis_MAG_02__testmultiplegenomes.RAST.CDS.1038

10. rxn03838, EC 3.2.1.22
   H2O + Manninotriose => Galactose + Melibiose  (cytosol_0)
   Genes: Limosilactobacillus_vaginalis_MAG_02__testmultiplegenomes.RAST.CDS.1038

Genes: Limosilactobacillus_vaginalis_MAG_02__testmultiplegenomes.RAST.CDS.747, Limosilactobacillus_vaginalis_MAG_02__testmultiplegenomes.RAST.CDS.406, Limosilactobacillus_vaginalis_MAG_02__testmultiplegenomes.RAST.CDS.693, Limosilactobacillus_vaginalis_MAG_02__testmultiplegenomes.RAST.CDS.1117, Limosilactobacillus_vaginalis_MAG_02__testmultiplegenomes.RAST.CDS.1038, Limosilactobacillus_vaginalis_MAG_02__testmultiplegenomes.RAST.CDS.767, Limosilactobacillus_vaginalis_MAG_02__testmultiplegenomes.RAST.CDS.768